Path2Models BMID000000141202: Alanine, aspartate and glutamate metabolism
Organism: Treponema pallidum subsp. pallidum DAL-1
8 reactions and 3 genes.
The model assigns no subsystems; reactions are grouped by the KEGG pathway of their KEGG reaction, so a group may be only a fragment of its pathway. Arrows are two-way because the pipeline did not curate directions.

1. L-glutamine:D-fructose-6-phosphate isomerase (deaminating) (MNXR37162_i), EC 2.6.1.16
   L-glutamine zwitterion + beta-D-fructofuranose 6-phosphate(2-) ⇌ 2-ammonio-2-deoxy-D-glucopyranose 6-phosphate(1-) + L-glutamate  (intracellular)
   Genes: TPADAL_0861
   KEGG R00768

2. L-Glutamate:NADP+ oxidoreductase (transaminating) (MNXR31609_i), EC 1.4.1.13
   H(+) + 2-oxoglutarate + L-glutamine zwitterion + NADPH ⇌ NADP(+) + 2 L-glutamate  (intracellular)
   Genes: TPADAL_0735
   KEGG R00114

3. L-glutamate:NAD+ oxidoreductase (transaminating) (MNXR31608_i), EC 1.4.1.14
   H(+) + NADH(2-) + 2-oxoglutarate + L-glutamine zwitterion ⇌ NAD(+) + 2 L-glutamate  (intracellular)
   Genes: TPADAL_0735
   KEGG R00093

4. L-aspartate:L-glutamine amido-ligase (AMP-forming) (MNXR33036_i), EC 6.3.5.4
   H2O + ATP + L-glutamine zwitterion + L-aspartate(1-) ⇌ H(+) + diphosphate(3-) + AMP + L-asparagine zwitterion + L-glutamate  (intracellular)
   Genes: TPADAL_0556 or TPADAL_0735
   KEGG R00578

5. L-aspartate:ammonia ligase (AMP-forming) (MNXR844_i), EC 6.3.1.1, 6.3.5.4
   H(+) + diphosphate(3-) + AMP + L-asparagine zwitterion ⇌ NH4(+) + ATP + L-aspartate(1-)  (intracellular)
   Genes: TPADAL_0556
   KEGG R00483

6. L-Asparagine amidohydrolase (MNXR842_i), EC 3.5.1.1, 3.5.1.38, 3.5.5.4
   NH4(+) + L-aspartate(1-) ⇌ L-asparagine zwitterion + H2O  (intracellular)
   Genes: TPADAL_0556
   KEGG R00485

7. L-glutamate:NAD+ oxidoreductase (deaminating) (MNXR32818_i), EC 1.4.1.2, 1.4.1.3, 1.4.1.4
   H2O + NAD(+) + L-glutamate ⇌ H(+) + NADH(2-) + NH4(+) + 2-oxoglutarate  (intracellular)
   Genes: TPADAL_0735
   KEGG R00243

8. L-Glutamate:NADP+ oxidoreductase (deaminating) (MNXR33333_i), EC 1.4.1.13, 1.4.1.2, 1.4.1.3, 1.4.1.4
   H2O + NADP(+) + L-glutamate ⇌ H(+) + NH4(+) + 2-oxoglutarate + NADPH  (intracellular)
   Genes: TPADAL_0735
   KEGG R00248

Genes: TPADAL_0556, TPADAL_0735, TPADAL_0861